myb71 (jotech/gapseq): NAD de novo biosynthesis I (from aspartate)
Organism: an organism or community that the file does not name
9 reactions and 6 genes.

1. ATP:nicotinamide-nucleotide adenylyltransferase, EC 2.7.7.18
   ATP + Nicotinamide ribonucleotide <-> PPi + NAD  (cytosol)
   Genes: MYb71_1_2370

2. L-Aspartic acid:oxygen oxidoreductase (deaminating), EC 1.4.3.16
   H2O + O2 + L-Aspartate -> H2O2 + NH3 + Oxaloacetate  (cytosol)
   Genes: MYb71_1_2477 or MYb71_1_366

3. L-aspartate:oxygen oxidoreductase, EC 1.4.3.16
   O2 + L-Aspartate -> H+ + H2O2 + Iminoaspartate  (cytosol)
   Genes: MYb71_1_2477 or MYb71_1_366

4. glycerone phosphate:iminosuccinate alkyltransferase (cyclizing), EC 2.5.1.72
   Iminoaspartate + Glycerone-phosphate -> 2 H2O + Phosphate + Quinolinate  (cytosol)
   Genes: MYb71_1_365

5. Nicotinate-nucleotide:pyrophosphate phosphoribosyltransferase (carboxylating), EC 2.4.2.19
   H+ + PRPP + Quinolinate -> PPi + CO2 + Nicotinate ribonucleotide  (cytosol)
   Genes: MYb71_1_367

6. ATP:nicotinamide-nucleotide adenylyltransferase, EC 2.7.7.18
   ATP + Nicotinate ribonucleotide <-> PPi + Deamido-NAD  (cytosol)
   Genes: MYb71_1_2370

7. deamido-NAD+:ammonia ligase (AMP-forming), EC 6.3.5.1
   NH3 + ATP + Deamido-NAD -> PPi + 2 H+ + NAD + AMP  (cytosol)
   Genes: MYb71_1_1421

8. Deamido-NAD+:L-glutamine amido-ligase (AMP-forming), EC 6.3.5.1
   H2O + ATP + L-Glutamine + Deamido-NAD -> PPi + 2 H+ + NAD + AMP + L-Glutamate  (cytosol)
   Genes: MYb71_1_1421

9. L-aspartate : fumarate oxidoreductase (deaminating), EC 1.4.3.16
   L-Aspartate + Fumarate -> H+ + Succinate + Iminoaspartate  (cytosol)
   Genes: MYb71_1_2477 or MYb71_1_366